A KEGG organism pathway
Organism: Streptococcus salivarius HSISS4 (Prokaryotes > Bacteria > Bacilli > Streptococcus)
Projected from a reference pathway through KEGG orthologs, so not all of it need apply to this organism.

[Reactions]
* 1-Acyl-sn-glycerol 3-phosphate => Phosphatidate. Phosphatidate + CoA <=> 1-Acyl-sn-glycerol 3-phosphate + Acyl-CoA (R02241, EC 2.3.1.51). Catalysed by 1-acyl-sn-glycerol-3-phosphate acyltransferase: HSISS4_01468.
* Acyl phosphate + sn-Glycerol 3-phosphate => 1-Acyl-sn-glycerol 3-phosphate. Acyl phosphate + sn-Glycerol 3-phosphate <=> 1-Acyl-sn-glycerol 3-phosphate + Orthophosphate (R12241, EC 2.3.1.275). Catalysed by acyl phosphate:glycerol-3-phosphate acyltransferase: HSISS4_00507.
* 1,2-Diacyl-sn-glycerol => Phosphatidate. ATP + 1,2-Diacyl-sn-glycerol <=> ADP + Phosphatidate (R02240, EC 2.7.1.107). Catalysed by diacylglycerol kinase (ATP): HSISS4_01458.
* Diglucosyldiacylglycerol => Glycerophosphoglycoglycerolipid. Phosphatidylglycerol + Diglucosyldiacylglycerol <=> 1,2-Diacyl-sn-glycerol + Glycerophosphoglycoglycerolipid (R05081, EC 2.7.8.20). Catalysed by lipoteichoic acid synthase: HSISS4_00553.
* 1,2-Diacyl-sn-glycerol => 1,2-Diacyl-3-alpha-D-glucosyl-sn-glycerol. UDP-glucose + 1,2-Diacyl-sn-glycerol <=> UDP + 1,2-Diacyl-3-alpha-D-glucosyl-sn-glycerol (R10850, EC 2.4.1.337). Catalysed by 1,2-diacylglycerol 3-alpha-glucosyltransferase: HSISS4_00487.
* 1,2-Diacyl-3-alpha-D-glucosyl-sn-glycerol => alpha-Kojibiosyldiacylglycerol. UDP-glucose + 1,2-Diacyl-3-alpha-D-glucosyl-sn-glycerol <=> UDP + alpha-Kojibiosyldiacylglycerol (R05164, EC 2.4.1.208). Catalysed by 1,2-diacylglycerol-3-alpha-glucose alpha-1,2-glucosyltransferase: HSISS4_00486.
* alpha-Kojibiosyldiacylglycerol => Glycerophosphoglycoglycerolipid. Phosphatidylglycerol + alpha-Kojibiosyldiacylglycerol <=> 1,2-Diacyl-sn-glycerol + Glycerophosphoglycoglycerolipid (R10849, EC 2.7.8.20). Catalysed by lipoteichoic acid synthase: HSISS4_00553.
* Glycerol <=> Glycerone. Glycerol + NAD+ <=> Glycerone + NADH + H+ (R01034, EC 1.1.1.6). Catalysed by glycerol dehydrogenase: HSISS4_01254.
* Glycerone => Glycerone phosphate. Phosphoenolpyruvate + Glycerone <=> Pyruvate + Glycerone phosphate (R01012, EC 2.7.1.121). Catalysed by phosphoenolpyruvate---glycerone phosphotransferase subunit DhaK: HSISS4_01258; phosphoenolpyruvate---glycerone phosphotransferase subunit DhaL: HSISS4_01257; phosphoenolpyruvate---glycerone phosphotransferase subunit DhaM: HSISS4_01256.
* D-Glycerate => 2-Phospho-D-glycerate. D-Glycerate + ATP <=> 2-Phospho-D-glycerate + ADP (R08572, EC 2.7.1.165). Catalysed by glycerate 2-kinase: grk (HSISS4_00549).
* Acyl-[acyl-carrier protein] => Acyl phosphate. Acyl-[acyl-carrier protein] + Orthophosphate <=> Acyl phosphate + Acyl-carrier protein (R12240, EC 2.3.1.274). Catalysed by phosphate acyltransferase: plsX (HSISS4_00020).

This pathway is Glycerolipid metabolism - Streptococcus salivarius HSISS4.
KEGG pathway ssah00561
Class: Metabolism > Lipid metabolism
